Organism: Bos taurus
Category: Metabolite Pathway / Metabolic
Propagated by homology from SMP0017279

Reactions among these elements:
1. Dihydroxyacetone phosphate + NADH => Glycerol 3-phosphate + NAD; catalyst: Glycerol-3-phosphate dehydrogenase [NAD(+)], cytoplasmic (GPD1)
2. Pentadecanoyl-CoA + Glycerol 3-phosphate => Coenzyme A + LysoPA(15:0/0:0); catalyst: Glycerol-3-phosphate acyltransferase (GNPAT), glycerol-3-phosphate acyltransferase
3. LysoPA(15:0/0:0) + Nervonoyl-CoA => Coenzyme A + PA(15:0/24:1(15Z)); catalyst: 1-Acyl-sn-glycerol-3-phosphate acyltransferase (AGPAT1)
4. PA(15:0/24:1(15Z)) + Water => DG(15:0/24:1(15Z)/0:0) + Phosphate; catalyst: Phosphatidate phosphatase

Proteins:
Glycerol-3-phosphate dehydrogenase [NAD(+)], cytoplasmic (GPD1, Q5EA88)

Metabolites:
Coenzyme A; DG(15:0/24:1(15Z)/0:0); Dihydroxyacetone phosphate; Glycerol 3-phosphate; Hydrogen Ion; LysoPA(15:0/0:0); NAD; NADH; Nervonoyl-CoA; PA(15:0/24:1(15Z)); Pentadecanoyl-CoA; Phosphate; TG(15:0/24:1(15Z)/16:0); Water

Description:
A triglyceride (TG, triacylglycerol, TAG, or triacylglyceride) is an ester derived from glycerol and three fatty acids. Triglycerides are the main constituents of body fat in humans and other animals, as well as vegetable fat. They are also present in the blood to enable the bidirectional transference of adipose fat and blood glucose from the liver, and are a major component of human skin oils. (Wikipedia) De novo biosynthesis of triglycerides is also known as the phosphatidic acid pathway, and it is mainly associated with the liver and adipose tissue. All membrane-localized enzymes are coloured dark green in the image. First, dihydroxyacetone phosphate (or glycerone phosphate) from glycolysis is used by the cytosolic enzyme glycerol-3-phosphate dehydrogenase [NAD(+)] to synthesize sn-glycerol 3-phosphate. Second, the mitochondrial outer membrane enzyme glycerol-3-phosphate acyltransferase esterifies an acyl-group to the sn-1 position of sn-glycerol 3-phosphate to form 1-acyl-sn-glycerol 3-phosphate (lysophosphatidic acid or LPA). The next three steps are localized to the endoplasmic reticulum membrane. The enzyme 1-acyl-sn-glycerol-3-phosphate acyltransferase converts LPA into phosphatidic acid (1,2-diacyl-sn-glycerol 3-phosphate) by esterifying an acyl-group to the sn-2 position of the glycerol backbone. Next, magnesium-dependent phosphatidate phosphatase catalyzes the conversion of phosphatidic acid into diacylglycerol. Last, the enzyme diacylglycerol O-acyltransferase synthesizes triacylglycerol from diacylglycerol and a fatty acyl-CoA.

References:
PMID 16305752, PMID 16276094, PMID 11860120, PMID 19393038, PMID 11827942, PMID 12077321

Pathway: De Novo Triacylglycerol Biosynthesis TG(15:0/24:1(15Z)/16:0) (SMP0151584, PW153253)